Oxidative Phosphorylation in an organism or community that the file does not name
Subsystem of Btheta.tcds.top5.gramNegN.cim8.manual (NoraBeier/cAAMsGEMs_of_SIHUMIx), a genome-scale metabolic model of an organism or community that the file does not name. It holds 17 reactions and 16 genes.
The model file names no subsystems; reactions are grouped by the subsystem or pathway that their identifiers have in BiGG, VMH, KEGG or MetaCyc, so a group may be only a fragment of its pathway.

- ADP [cytosol] + 4 H+ [periplasm] + Phosphate [cytosol] <=> ATP [cytosol] + H2O [cytosol] + 3 H+ [cytosol]. ATP synthase (four protons for one ATP) (periplasm) (EC 3.6.3.14), encoded by lcl_CP040530_1_prot_QMW87751_1_3438. MetaNetX MNXR96136.
- ATP [cytosol] + Calcium [extracellular space] + H2O [cytosol] => ADP [cytosol] + Calcium [cytosol] + H+ [cytosol] + Phosphate [cytosol]. Calcium transport via ABC system (EC 3.6.3.8), encoded by lcl_CP040530_1_prot_QMW84985_1_419. Rhea 18105, 18106; MetaNetX MNXR96434.
- 2 Ferricytochrome c C42H52FeN8O6S2 [cytosol] + 2 H+ [cytosol] + Ubiquinol-8 [cytosol] => 2 Ferrocytochrome c C42H53FeN8O6S2 [cytosol] + 2 H+ [periplasm] + Ubiquinone-8 [cytosol]. Ubiquinol   cytochrome c reductase, no gene assigned. MetaNetX MNXR96964.
- 2 H+ [cytosol] + 0.5 O2 [cytosol] + Ubiquinol-8 [cytosol] => H2O [cytosol] + 2 H+ [extracellular space] + Ubiquinone-8 [cytosol]. Cytochrome oxidase bd (ubiquinol-8: 2 protons), encoded by lcl_CP040530_1_prot_QMW88214_1_3950. MetaNetX MNXR97031.
- 2 H+ [cytosol] + 0.5 O2 [cytosol] + Ubiquinol-8 [cytosol] => H2O [cytosol] + 2 H+ [periplasm] + Ubiquinone-8 [cytosol]. Cytochrome oxidase bd (ubiquinol-8: 2 protons) (periplasm), encoded by lcl_CP040530_1_prot_QMW88214_1_3950. MetaNetX MNXR97031.
- L-Lactate + Ubiquinone-8 => Pyruvate + Ubiquinol-8 in the cytosol. L-Lactate dehydrogenase (ubiquinone) (EC 1.1.2.3), encoded by lcl_CP040530_1_prot_QMW86787_1_2369. MetaNetX MNXR101273.
- H2O + Pyruvate + Ubiquinone-8 => Acetate + CO2 + Ubiquinol-8 in the cytosol. Pyruvate oxidase, encoded by lcl_CP040530_1_prot_4570. Rhea 29167, 29168; MetaNetX MNXR103067.
- 4 H+ [cytosol] + Nicotinamide adenine dinucleotide - reduced [cytosol] + Ubiquinone-8 [cytosol] => 3 H+ [periplasm] + Nicotinamide adenine dinucleotide [cytosol] + Ubiquinol-8 [cytosol]. NADH dehydrogenase (ubiquinone-8 & 3 protons) (periplasm) (EC 1.6.5.3), encoded by lcl_CP040530_1_prot_QMW86420_1_1975. MetaNetX MNXR101864.
- 2-Demethylmenaquinone 8 [cytosol] + 4 H+ [cytosol] + Nicotinamide adenine dinucleotide - reduced [cytosol] => 2-Demethylmenaquinol 8 [cytosol] + 3 H+ [periplasm] + Nicotinamide adenine dinucleotide [cytosol]. NADH dehydrogenase (demethylmenaquinone-8 & 3 protons) (periplasm) (EC 1.6.5.3), encoded by lcl_CP040530_1_prot_QMW86420_1_1975. MetaNetX MNXR101866.
- H+ + Nicotinamide adenine dinucleotide - reduced + Ubiquinone-8 => Nicotinamide adenine dinucleotide + Ubiquinol-8 in the cytosol. NADH dehydrogenase (ubiquinone-8 ), encoded by lcl_CP040530_1_prot_QMW86412_1_1967 or lcl_CP040530_1_prot_QMW88514_1_4280. Rhea 29107, 29108; MetaNetX MNXR101872.
- ATP + Phosphate => ADP + Diphosphate in the cytosol. Polyphosphate kinase, encoded by lcl_CP040530_1_prot_QMW87587_1_3256 or lcl_CP040530_1_prot_QMW87807_1_3503.
- ATP + Diphosphate => ADP + Inorganic triphosphate in the cytosol. Polyphosphate kinase, encoded by lcl_CP040530_1_prot_QMW87587_1_3256 or lcl_CP040530_1_prot_QMW87807_1_3503.
- 2 O2 + Ubiquinol-8 => 2 H+ + 2 Superoxide anion + Ubiquinone-8 in the cytosol. Quinol monooxygenase (Ubiquinol-8), no gene assigned. Rhea 29175, 29176; MetaNetX MNXR103392.
- H+ + Nicotinamide adenine dinucleotide phosphate - reduced + Oxidized thioredoxin => Nicotinamide adenine dinucleotide phosphate + Reduced thioredoxin in the cytosol. Thioredoxin reductase (NADPH) (EC 1.6.4.5, 1.8.1.9), encoded by lcl_CP040530_1_prot_QMW84687_1_86 or lcl_CP040530_1_prot_QMW85493_1_965 or lcl_CP040530_1_prot_QMW86671_1_2247 or lcl_CP040530_1_prot_QMW87280_1_2933 or (lcl_CP040530_1_prot_QMW84687_1_86 and lcl_CP040530_1_prot_QMW86671_1_2247) or (lcl_CP040530_1_prot_QMW85493_1_965 and lcl_CP040530_1_prot_QMW86671_1_2247) or (lcl_CP040530_1_prot_QMW86671_1_2247 and lcl_CP040530_1_prot_QMW87279_1_2932). KEGG R02016; MetaNetX MNXR104766.
- 2 H+ [cytosol] + Menaquinol 8 [cytosol] + 0.5 O2 [cytosol] => H2O [cytosol] + 2 H+ [periplasm] + Menaquinone 8 [cytosol]. Cytochrome oxidase bd (menaquinol-8: 2 protons) (periplasm), encoded by lcl_CP040530_1_prot_2786 or lcl_CP040530_1_prot_QMW88214_1_3950. MetaNetX MNXR97032.
- L-Lactate + Menaquinone 8 => Menaquinol 8 + Pyruvate in the cytosol. L-Lactate dehydrogenase (menaquinone) (EC 1.1.2.3), encoded by lcl_CP040530_1_prot_QMW86787_1_2369. MetaNetX MNXR101275.
- 4 H+ [cytosol] + Menaquinone 8 [cytosol] + Nicotinamide adenine dinucleotide - reduced [cytosol] => 3 H+ [periplasm] + Menaquinol 8 [cytosol] + Nicotinamide adenine dinucleotide [cytosol]. NADH dehydrogenase (menaquinone-8 & 3 protons) (periplasm) (EC 1.6.5.3), encoded by lcl_CP040530_1_prot_QMW86420_1_1975. MetaNetX MNXR101865.

Genes: lcl_CP040530_1_prot_QMW87751_1_3438, lcl_CP040530_1_prot_QMW84985_1_419, lcl_CP040530_1_prot_QMW88214_1_3950, lcl_CP040530_1_prot_2786, lcl_CP040530_1_prot_QMW86787_1_2369, lcl_CP040530_1_prot_QMW86420_1_1975, lcl_CP040530_1_prot_QMW86412_1_1967, lcl_CP040530_1_prot_QMW88514_1_4280, lcl_CP040530_1_prot_4570, lcl_CP040530_1_prot_QMW87587_1_3256, lcl_CP040530_1_prot_QMW87807_1_3503, lcl_CP040530_1_prot_QMW84687_1_86, lcl_CP040530_1_prot_QMW85493_1_965, lcl_CP040530_1_prot_QMW86671_1_2247, lcl_CP040530_1_prot_QMW87280_1_2933, lcl_CP040530_1_prot_QMW87279_1_2932